Phosphatidylethanolamine Biosynthesis PE(18:4(6Z,9Z,12Z,15Z)/22:5(7Z,10Z,13Z,16Z,19Z)) (SMP0087758, PW088777)

Organism: Rattus norvegicus
Category: Metabolite Pathway / Metabolic
Propagated by homology from PW016271

Summary
Phosphatidylethanolamines (PE) are a class of phospholipids that incorporate a phosphoric acid headgroup into a diacylglycerol backbone. They are the second most abundant phospholipid in eukaryotic cell membranes, and contrary to phosphatidylcholine, it is concentrated with phosphatidylserine in the cell membrane's inner leaflet. In the visualization, all enzymes that are dark green in colour are membrane-localized. The first pathway synthesizes phosphatidylethanolamine from ethanolamine via the Kennedy pathway. First, the cytosol-localized enzyme choline/ethanolamine kinase catalyzes the conversion of choline into phosphocholine. Second, choline-phosphate cytidylyltransferase, localized to the endoplasmic reticulum membrane, catalyzes the conversion of phosphocholine to CDP-choline. Last, choline/ethanolaminephosphotransferase catalyzes phosphatidylcholine biosynthesis from CDP-choline. It requires either magnesium or manganese ions as cofactors. Phosphatidylethanolamine is also synthesized from phosphatidylserine at the mitochondrial inner membrane by phosphatidylserine decarboxylase. Phosphatidylserine, itself, is synthesized using a base-exchange reaction with phosphatidylcholine. This reaction is catalyzed by phosphatidylserine synthase which is located in the endoplasmic reticulum membrane.

Steps
1. PC(18:4(6Z,9Z,12Z,15Z)/22:5(7Z,10Z,13Z,16Z,19Z)) + L-Serine => PS(18:4(6Z,9Z,12Z,15Z)/22:5(7Z,10Z,13Z,16Z,19Z)) + Choline; enzyme: Phosphatidylserine synthase 1 (Ptdss1); EC 2.7.8.-
2. Transport: PS(18:4(6Z,9Z,12Z,15Z)/22:5(7Z,10Z,13Z,16Z,19Z)) [Endoplasmic Reticulum Membrane] => PS(18:4(6Z,9Z,12Z,15Z)/22:5(7Z,10Z,13Z,16Z,19Z)) [Mitochondrial Inner Membrane]
3. PS(18:4(6Z,9Z,12Z,15Z)/22:5(7Z,10Z,13Z,16Z,19Z)) => PE(18:4(6Z,9Z,12Z,15Z)/22:5(7Z,10Z,13Z,16Z,19Z)) + Carbon dioxide; enzyme: Phosphatidylserine decarboxylase proenzyme, mitochondrial (Pisd)
4. Transport: PE(18:4(6Z,9Z,12Z,15Z)/22:5(7Z,10Z,13Z,16Z,19Z)) [Endoplasmic Reticulum Membrane] => PE(18:4(6Z,9Z,12Z,15Z)/22:5(7Z,10Z,13Z,16Z,19Z)) [Mitochondrial Inner Membrane]
5. Ethanolamine + Adenosine triphosphate => Adenosine diphosphate + Hydrogen Ion + O-Phosphoethanolamine; enzyme: Choline/ethanolamine kinase (Chka); EC 2.7.1.82
6. Cytidine triphosphate + O-Phosphoethanolamine => CDP-Ethanolamine + Pyrophosphate; enzyme: Ethanolamine-phosphate cytidylyltransferase (Pcyt2); EC 2.7.7.14
7. CDP-Ethanolamine + DG(18:4(6Z,9Z,12Z,15Z)/22:5(7Z,10Z,13Z,16Z,19Z)/0:0) => Cytidine monophosphate + PE(18:4(6Z,9Z,12Z,15Z)/22:5(7Z,10Z,13Z,16Z,19Z)); enzyme: Cholinephosphotransferase 1 (Chpt1)

Linked pathways
Phosphatidylcholine Biosynthesis via PC(18:4(6Z,9Z,12Z,15Z)/22:5(7Z,10Z,13Z,16Z,19Z))

Proteins
Phosphatidylserine decarboxylase proenzyme, mitochondrial (Pisd, D3ZAW2); Phosphatidylserine synthase 1 (Ptdss1, Q5PQL5); Ethanolamine-phosphate cytidylyltransferase (Pcyt2, O88637); Choline kinase alpha (Chka, Q01134); Cholinephosphotransferase 1 (Chpt1, Q66H21)

Metabolites
Adenosine diphosphate; Adenosine triphosphate; CDP-Ethanolamine; Carbon dioxide; Choline; Cytidine monophosphate; Cytidine triphosphate; DG(18:4(6Z,9Z,12Z,15Z)/22:5(7Z,10Z,13Z,16Z,19Z)/0:0); Ethanolamine; Hydrogen Ion; L-Serine; O-Phosphoethanolamine; PC(18:4(6Z,9Z,12Z,15Z)/22:5(7Z,10Z,13Z,16Z,19Z)); PE(18:4(6Z,9Z,12Z,15Z)/22:5(7Z,10Z,13Z,16Z,19Z)); PS(18:4(6Z,9Z,12Z,15Z)/22:5(7Z,10Z,13Z,16Z,19Z)); Pyrophosphate

References
PMID 15057822, PMID 15632090, PMID 22673903, PMID 15489334, PMID 6862014, PMID 2618245